# Monobactam biosynthesis - Paenibacillus sp. FA6
KEGG pathway pafa00261
Organism: Paenibacillus sp. FA6 (Prokaryotes > Bacteria > Bacilli > Paenibacillus)
Projected from a reference pathway through KEGG orthologs, so not all of it need apply to this organism.
Only part of this genome's gene assignments is listed here.
Class: Metabolism > Biosynthesis of other secondary metabolites

[Reactions]
  (2S,4S)-4-Hydroxy-2,3,4,5-tetrahydrodipicolinate => 2,3,4,5-Tetrahydrodipicolinate. 2,3,4,5-Tetrahydrodipicolinate + NAD+ + H2O <=> (2S,4S)-4-Hydroxy-2,3,4,5-tetrahydrodipicolinate + NADH + H+ (R04198, EC 1.17.1.8). Catalysed by 4-hydroxy-tetrahydrodipicolinate reductase: dapB (ACP8HI_11680).
  (2S,4S)-4-Hydroxy-2,3,4,5-tetrahydrodipicolinate => 2,3,4,5-Tetrahydrodipicolinate. 2,3,4,5-Tetrahydrodipicolinate + NADP+ + H2O <=> (2S,4S)-4-Hydroxy-2,3,4,5-tetrahydrodipicolinate + NADPH + H+ (R04199, EC 1.17.1.8). Catalysed by 4-hydroxy-tetrahydrodipicolinate reductase: dapB.
